One subsystem of Gut microbiome atlas model msp_0198, a genome-scale metabolic model of Coprobacter secundus == Gabonia massiliensis (metagenomic species pangenome msp_0198): 13 reactions.
The model file names no subsystems; reactions are grouped by the subsystem or pathway that their identifiers have in BiGG, VMH, KEGG or MetaCyc, so a group may be only a fragment of its pathway.

1. 5'-deoxy-5-fluorocytidine aminohydrolase, EC 3.5.4.5
   NH3 + Doxifluridine → H2O + H+ + 5'-Deoxy-5-fluorocytidine  (cytosol)

2. 5,6-dihydro-5-fluorouracil amidohydrolase, EC 3.5.2.2
   H2O + 5-Fluorodihydrouracil → H+ + 2-Fluoro-3-ureidopropionic acid  (cytosol)

3. alpha-fluoro-beta-ureidopropionic acid amidohydrolase, EC 3.5.1.6
   H2O + 2 H+ + 2-Fluoro-3-ureidopropionic acid → CO2 + NH3 + alpha-Fluoro-beta-alanine  (cytosol)

4. 5-fluorouridine:phosphate alpha-D-ribosyltransferase, EC 2.4.2.3
   Ribose 1-phosphate + 5-FU ⇌ Phosphate + H+ + 5-Fluorouridine  (cytosol)

5. ATP:5-fluorouridine 5'-phosphotransferase, EC 2.7.1.48
   ATP + 5-Fluorouridine ⇌ ADP + 5-Fluorouridine monophosphate  (cytosol)

6. 5-fluorouridine monophosphate:diphosphate, EC 2.4.2.10
   PRPP + 5-FU → PPi + 5-Fluorouridine monophosphate  (cytosol)

7. ATP:5-fluorodeoxyuridine 5'-phosphotransferase, EC 2.7.1.21
   ATP + Floxuridine → ADP + 5-Fluorodeoxyuridine monophosphate  (cytosol)

8. 6-thioinosine 5'-monophosphate:diphosphate, EC 2.4.2.8
   PRPP + Mercaptopurine ⇌ PPi + 6-Thioinosine 5'-monophosphate  (cytosol)

9. 6-thioinosine 5'-monophosphate:NAD+ oxidoreductase, EC 1.1.1.205
   H2O + NAD + 6-Thioinosine 5'-monophosphate ⇌ NADH + H+ + 6-Thioxanthine 5'-monophosphate  (cytosol)

10. 6-methylthiopurine 5'-monophosphate ribonucleotide:diphosphate, EC 2.4.2.8
   PRPP + 6-Methylmercaptopurine → PPi + 6-Methylthioinosine-5'-monophosphate  (cytosol)

11. 6-thioguanosine monophosphate:diphosphate, EC 2.4.2.8
   PRPP + Thioguanine ⇌ PPi + 6-Thioguanosine monophosphate  (cytosol)

12. 6-thioxanthine 5'-monophosphate:L-glutamine amido-ligase, EC 6.3.5.2
   PPi + AMP + L-Glutamate + H+ + 6-Thioguanosine monophosphate → H2O + ATP + L-Glutamine + 6-Thioxanthine 5'-monophosphate  (cytosol)

13. SN38 glucuronide glucuronosohydrolase, EC 3.2.1.31
   H2O + SN-38G → Glucuronate + SN-38  (cytosol)

Subsystem: Drug metabolism - other enzymes